Lactobacillus rhamnosus strain Lrh27 (Tjmoutinho/Lactobacillus): Chloroalkane and chloroalkene degradation
Organism: Lacticaseibacillus rhamnosus
3 reactions and 3 genes.
The model file names no subsystems; reactions are grouped by the subsystem or pathway that their identifiers have in BiGG, VMH, KEGG or MetaCyc, so a group may be only a fragment of its pathway.

1. trans-3-Chloro-2-propene-1-ol:NAD+ oxidoreductase (rxn14054_c), EC 1.1.1.1
   NAD + trans-3-Chloro-2-propene-1-ol <-> NADH + H+ + 3-Chloroallyl aldehyde  (cytosol)
   Genes: 47715_._159_._peg_._2537 or 47715_._159_._peg_._2668

2. cis-3-Chloro-2-propene-1-ol:NAD+ oxidoreductase (rxn14089_c), EC 1.1.1.1
   NAD + cis-3-Chloro-2-propene-1-ol <-> NADH + H+ + cis-3-Chloroallyl aldehyde  (cytosol)
   Genes: 47715_._159_._peg_._2537 or 47715_._159_._peg_._2668

3. dichloromethane chloride-lyase (adding H2O; chloride-hydrolysing; formaldehyde-forming) (rxn00428_c), EC 4.5.1.3
   H2O + Dichloromethane <-> Formaldehyde + 2 H+ + 2 Cl-  (cytosol)
   Genes: 47715_._159_._peg_._2477